Model Exported from COBRA Toolbox (hongzhonglu/yeast_GEM_multi_omics_analysis): Fatty acid ester pathway
Organism: Saccharomyces cerevisiae S288C
12 reactions and 16 genes.

- 2-oxobutanoate + H+ → CO2 + propanal in the cytoplasm. pyruvate decarboxylase (aldedyde-forming), encoded by PDC6 or PDC1 or PDC5. added for FA ester pathways (PR #190)
- H+ + NADH + propanal → NAD + propanol in the cytoplasm. aldehyde dehydrogenase (1-propanol, NAD), encoded by ADH5 or SFA1 or ADH1. added for FA ester pathways (PR #190)
- H+ + NADH + propanal → NAD + propanol in the cytoplasm. aldehyde dehydrogenase (1-propanol, NAD), encoded by ADH4 or ADH3. added for FA ester pathways (PR #190)
- H+ + NADH + methional → NAD + methionol in the cytoplasm. aldehyde dehydrogenase (methionol, NAD), encoded by ADH5 or SFA1 or ADH1. added for FA ester pathways (PR #190)
- H+ + NADH + methional → NAD + methionol in the cytoplasm. aldehyde dehydrogenase (methionol, NAD), encoded by ADH4 or ADH3. added for FA ester pathways (PR #190)
- 3-(4-hydroxyphenyl)pyruvate + H+ → CO2 + (4-hydroxyphenyl)acetaldehyde in the cytoplasm. pyruvate decarboxylase (hydroxy-phenyl), encoded by PDC6 or PDC1 or PDC5. added for FA ester pathways (PR #190)
- H+ + NADH + (4-hydroxyphenyl)acetaldehyde → NAD + tyrosol in the cytoplasm. aldehyde dehydrogenase (tyrosol, NAD), encoded by ADH5 or SFA1 or ADH1. added for FA ester pathways (PR #190)
- H+ + NADH + (4-hydroxyphenyl)acetaldehyde → NAD + tyrosol in the cytoplasm. aldehyde dehydrogenase (tyrosol, NAD), encoded by ADH4 or ADH3. added for FA ester pathways (PR #190)
- ATP + CoA + propionate ⇌ AMP + diphosphate + propionyl-CoA in the cytoplasm. short-chain-fatty-acid-CoA ligase (propionate), encoded by FAA1 or FAA2 or FAA3 or FAA4. added for FA ester pathways (PR #190)
- ethanol + propionyl-CoA ⇌ CoA + ethyl propionate in the cytoplasm. alcohol acyltransferase (propionyl-CoA), encoded by EHT1 or EEB1. added for FA ester pathways (PR #190)
- H2O + isobutyraldehyde + NAD ⇌ 2 H+ + NADH + isobutyrate in the cytoplasm. isobutyraldehyde dehydrogenase, c, encoded by ALD4 or ALD6. Volatile esters and polyphosphate curation (PR #337)
- 2-methylbutanal + H2O + NAD ⇌ 2 H+ + NADH + 2-methylbutyrate in the cytoplasm. 2-methylbutanal dehydrogenase, c, encoded by ALD4 or ALD6. Volatile esters and polyphosphate curation (PR #337)